Pathway: Pentose and glucuronate interconversions - Sphingobium sp. YG1
KEGG pathway spyg00040
Organism: Sphingobium sp. YG1 (Prokaryotes > Bacteria > Alphaproteobacteria > Sphingobium)
Projected from a reference pathway through KEGG orthologs, so not all of it need apply to this organism.
Class: Metabolism > Carbohydrate metabolism

Glucuronate degradation, glucuronate => pyruvate + glyceraldehyde-3P (module M00061, complete in this genome):
Step 1: D-Glucuronate <=> D-Fructuronate (R01482, EC 5.3.1.12). Catalysed by glucuronate isomerase: YGS_C2P1020, YGS_C2P1097.
Step 2: D-Fructuronate <=> D-Mannonate. D-Mannonate + NAD+ <=> D-Fructuronate + NADH + H+ (R02454, EC 1.1.1.57). Catalysed by fructuronate reductase: YGS_C2P1018, YGS_C2P1096.
Step 3: D-Mannonate <=> 2-Dehydro-3-deoxy-D-gluconate. D-Mannonate <=> 2-Dehydro-3-deoxy-D-gluconate + H2O (R05606, EC 4.2.1.8). Catalysed by mannonate dehydratase: YGS_C2P1099.
Step 4: 2-Dehydro-3-deoxy-D-gluconate <=> 2-Dehydro-3-deoxy-6-phospho-D-gluconate. ATP + 2-Dehydro-3-deoxy-D-gluconate <=> ADP + 2-Dehydro-3-deoxy-6-phospho-D-gluconate (R01541, EC 2.7.1.45). Catalysed by 2-dehydro-3-deoxygluconokinase: YGS_C1P0337.
Step 5: 2-Dehydro-3-deoxy-6-phospho-D-gluconate <=> Pyruvate + D-Glyceraldehyde 3-phosphate. 2-Dehydro-3-deoxy-6-phospho-D-gluconate <=> D-Glyceraldehyde 3-phosphate + Pyruvate (R05605, EC 4.1.2.14). Catalysed by 2-dehydro-3-deoxyphosphogluconate aldolase / (4S)-4-hydroxy-2-oxoglutarate aldolase: YGS_C1P0414.

Further reactions:
- UDP-glucose <=> UDP-glucuronate. UDP-glucose + H2O + 2 NAD+ <=> UDP-glucuronate + 2 NADH + 2 H+ (R00286, EC 1.1.1.22). Catalysed by UDPglucose 6-dehydrogenase: YGS_C4P0050.
- D-Glucose 1-phosphate => UDP-glucose. UTP + D-Glucose 1-phosphate <=> Diphosphate + UDP-glucose (R00289, EC 2.7.7.9). Catalysed by UTP--glucose-1-phosphate uridylyltransferase: YGS_C1P2457.
- D-Galacturonate <=> D-Tagaturonate (R01983, EC 5.3.1.12). Catalysed by glucuronate isomerase: YGS_C2P1020, YGS_C2P1097.
- D-Altronate => 2-Dehydro-3-deoxy-D-gluconate. D-Altronate <=> 2-Dehydro-3-deoxy-D-gluconate + H2O (R01540, EC 4.2.1.7). Catalysed by altronate hydrolase: YGS_C2P1019; altronate dehydratase large subunit: YGS_C2P1068.
- D-Xylose => D-Xylonolactone. D-Xylose + NAD+ <=> D-Xylonolactone + NADH + H+ (R01429, EC 1.1.1.175). Catalysed by D-xylose 1-dehydrogenase: YGS_C2P1108.
- D-Xylonolactone <=> D-Xylonate. D-Xylonolactone + H2O <=> D-Xylonate (R02427, EC 3.1.1.110). Catalysed by xylono-1,5-lactonase: YGS_C1P2072, YGS_C2P1109.
- D-Xylonate <=> 2-Dehydro-3-deoxy-D-xylonate. D-Xylonate <=> 2-Dehydro-3-deoxy-D-xylonate + H2O (R02429, EC 4.2.1.82). Catalysed by xylonate dehydratase: YGS_C1P1794.
- 2,5-Dioxopentanoate => 2-Oxoglutarate. 2,5-Dioxopentanoate + NADP+ + H2O <=> 2-Oxoglutarate + NADPH + H+ (R00264, EC 1.2.1.26). Catalysed by 2,5-dioxopentanoate dehydrogenase: YGS_C1P1795.
- 4-(4-Deoxy-alpha-D-gluc-4-enuronosyl)-D-galacturonate => 5-Dehydro-4-deoxy-D-glucuronate. 4-(4-Deoxy-alpha-D-gluc-4-enuronosyl)-D-galacturonate <=> 2 5-Dehydro-4-deoxy-D-glucuronate (R04382, EC 4.2.2.6). Catalysed by oligogalacturonide lyase: YGS_C1P0072.
- 5-Dehydro-4-deoxy-D-glucuronate <=> (4S)-4,6-Dihydroxy-2,5-dioxohexanoate (R04383, EC 5.3.1.17). Catalysed by 4-deoxy-L-threo-5-hexosulose-uronate ketol-isomerase: YGS_C2P0990, YGS_C2P1037.
- Digalacturonate => 4-Deoxy-L-threo-hex-4-enopyranuronate. Digalacturonate <=> 4-Deoxy-L-threo-hex-4-enopyranuronate + D-Galacturonate (R13198, EC 4.2.2.6). Catalysed by oligogalacturonide lyase: YGS_C1P0072.
- 2-Dehydro-3-deoxy-D-gluconate <=> (4S)-4,6-Dihydroxy-2,5-dioxohexanoate. 2-Dehydro-3-deoxy-D-gluconate + NAD+ <=> (4S)-4,6-Dihydroxy-2,5-dioxohexanoate + NADH + H+ (R01542, EC 1.1.1.127). Catalysed by 2-dehydro-3-deoxy-D-gluconate 5-dehydrogenase: YGS_C2P0991, YGS_C2P1036.
- D-Ribulose 5-phosphate <=> D-Xylulose 5-phosphate (R01529, EC 5.1.3.1). Catalysed by ribulose-phosphate 3-epimerase: YGS_C1P2464.

Modules complete in this genome:
- Glucuronate degradation, glucuronate => pyruvate + glyceraldehyde-3P (M00061)
